Path2Models BMID000000141636: Reactions with no subsystem (part 3 of 3)
Organism: Streptococcus pneumoniae (strain CGSP14)
414 reactions and 232 genes.

reaction | equation | compartment | EC | gene rule | PMID
MNXR61606_i | 2-oxoglutarate + aromatic amino acid <=> L-glutamate + an aromatic oxo-acid | intracellular | 2.6.1.57 | MetaCyc_GI38_42_MONOMER | -
MNXR37110_i | ATP + an N10-formyl-tetrahydrofolate + L-glutamate <=> ADP + an N10-formyl-tetrahydrofolate + phosphate | intracellular | 6.3.2.17 | - | -
MNXR22734_i | ADP + an N10-formyl-tetrahydrofolate + phosphate <=> a tetrahydrofolate-glutamate + ATP + formate | intracellular | 6.3.4.3 | MetaCyc_GI38_1084_MONOMER | -
MNXR7342_i: Formyl-L-methionyl peptide amidohydrolase | H2O + formyl-L-methionyl peptide <=> H(+) + formate + methionyl peptide | intracellular | 3.5.1.88 | MetaCyc_GI38_1455_MONOMER or MetaCyc_GI38_1548_MONOMER | -
MNXR2834_i: GTP 7,8-8,9-dihydrolase | H2O + GTP <=> H(+) + formate + 7,8-dihydroneopterin 3'-triphosphate(4-) | intracellular | 3.5.4.16 | MetaCyc_GI38_310_MONOMER | -
MNXR2552_i: glycinamide ribonucleotide transformylase | H(+) + N(2)-formyl-N(1)-(5-phospho-D-ribosyl)glycinamide(2-) + ADP + phosphate <=> ATP + formate + N(1)-(5-phospho-D-ribosyl)glycinamide(1-) | intracellular | 2.1.2.- | MetaCyc_GI38_56_MONOMER | -
MNXR37108_i | a tetrahydrofolate-glutamate + ATP + L-glutamate <=> a tetrahydrofolate-glutamate + ADP + phosphate | intracellular | 6.3.2.17 | - | -
MNXR37935_i | a 5,10-methylene-tetrahydrofolate + ATP + L-glutamate <=> a 5,10-methylene-tetrahydrofolate + ADP + phosphate | intracellular | 6.3.2.17 | - | -
MNXR444_i | H2O + cis-aconitate(3-) <=> D-threo-isocitrate(3-) | intracellular | 4.2.1.3 | - | -
MNXR22800_i | 2 a biotinylated [BCCP monomer] <=> a biotinylated [BCCP dimer] | intracellular | - | - | -
MNXR20243_i | O-phosphonato-L-homoserine(2-) + L-cysteine zwitterion <=> L-cystathionine dizwitterion + phosphate | intracellular | 2.5.1.- | MetaCyc_GI38_1522_MONOMER | -
MNXR21031_i | (5-hydroxyindol-3-yl)acetaldehyde + L-cysteine zwitterion <=> 5-hydroxyindole thiazolidine carboxylate + H2O | intracellular | - | - | -
MNXR6217_i: 3-isopropylmalate dehydratase | (2S)-2-isopropylmalate(2-) <=> (2R,3S)-3-isopropylmalate(2-) | intracellular | 4.2.1.33 | SPCG_1048 | -
MNXR61974_i | H(+) + 2,4-dinitrophenyl-S-glutathione + Cl(-) <=> 1-chloro-2,4-dinitrobenzene + glutathione | intracellular | 2.5.1.18 | MetaCyc_GI38_1549_MONOMER | -
MNXR63158_i | glutathione + 4-hydroxynon-2-enal <=> 4-hydroxy-2-nonenal-glutathione conjugate | intracellular | 2.5.1.18 | MetaCyc_GI38_1549_MONOMER | -
MNXR20437_i | glutathione + RX <=> HX + a glutathione-toxin conjugate | intracellular | 2.5.1.18 | MetaCyc_GI38_1549_MONOMER | -
MNXR20655_i | 2 glutathione + an oxidized glutaredoxin <=> glutathione disulfide(2-) + a reduced glutaredoxin | intracellular | 1.8.4.- | - | -
MNXR20037_i | a cis-Δ3-decenoyl-[acp] <=> a trans-Δ2-decenoyl-[acp] | intracellular | 5.3.3.14 | - | -
MNXR20342_i | H2O + a trans-Δ2-decenoyl-[acp] <=> an (R)-3-hydroxydecanoyl-[acp] | intracellular | 4.2.1.59 | - | -
MNXR49336_i | peptidylproline (ω = 180) <=> peptidylproline (ω = 0) | intracellular | 5.2.1.8 | MetaCyc_GI38_726_MONOMER or MetaCyc_GI38_1536_MONOMER | -
MNXR23879_i | H2O + a trans tetradec-2-enoyl-[acp] <=> an (3R)-3-hydroxymyristoyl-[acp] | intracellular | 4.2.1.59 | MetaCyc_GI38_428_MONOMER | -
MNXR9193_i | a tRNA pseudouridine32 <=> a tRNA uridine32 | intracellular | 5.4.99.28 | MetaCyc_GI38_913_MONOMER or MetaCyc_GI38_1191_MONOMER or MetaCyc_GI38_2028_MONOMER | -
MNXR9197_i | a 23S rRNA pseudouridine2457 <=> a 23S rRNA uridine2457 | intracellular | 5.4.99.20 | MetaCyc_GI38_913_MONOMER or MetaCyc_GI38_1191_MONOMER or MetaCyc_GI38_2028_MONOMER | -
MNXR9199_i | a pseudouridine2605 in 23S rRNA <=> a 23S rRNA uridine2605 | intracellular | 5.4.99.22 | MetaCyc_GI38_913_MONOMER or MetaCyc_GI38_1191_MONOMER or MetaCyc_GI38_1861_MONOMER or MetaCyc_GI38_2028_MONOMER | -
MNXR21745_i | a 23S rRNA pseudouridine955/2504/2580 <=> a 23S rRNA uridine955/2504/2580 | intracellular | 5.4.99.24 | MetaCyc_GI38_913_MONOMER or MetaCyc_GI38_1191_MONOMER or MetaCyc_GI38_2028_MONOMER | -
MNXR9198_i | a 23S rRNA pseudouridine2604 <=> a uridine2604 in 23S rRNA | intracellular | 5.4.99.21 | MetaCyc_GI38_913_MONOMER or MetaCyc_GI38_1191_MONOMER or MetaCyc_GI38_2028_MONOMER | -
MNXR21744_i | a 23S rRNA pseudouridine1911/1915/1917 <=> a 23S rRNA uridine1911/1915/1917 | intracellular | 5.4.99.23 | MetaCyc_GI38_913_MONOMER or MetaCyc_GI38_1191_MONOMER or MetaCyc_GI38_2028_MONOMER | -
MNXR22956_i | a cis-2-enoyl-CoA + H2O <=> a (3R)-3-hydroxyacyl-CoA | intracellular | 4.2.1.17 | MetaCyc_GI38_419_MONOMER | -
MNXR22911_i | H2O + a trans-2-enoyl-CoA <=> a (3R)-3-hydroxyacyl-CoA | intracellular | 4.2.1.119 | MetaCyc_GI38_419_MONOMER | -
MNXR21330_i | H2O + 4-coumaroyl-CoA <=> 3-(4-hydroxyphenyl)-3-hydroxy-propionyl-CoA | intracellular | 4.2.1.17 | MetaCyc_GI38_419_MONOMER | -
MNXR61487_i | a DNA containing 6-O-methylguanine + peptidyl-cysteine <=> DNA (without 6-O-methylguanine) + a protein-S-methyl-L-cysteine | intracellular | 2.1.1.63 | MetaCyc_GI38_1462_MONOMER | -
MNXR63934_i | protoporphyrinogen(2-) + 3 a menaquinone <=> 3 a menaquinol + Protoporphyrin | intracellular | 1.3.5.3 | - | -
MNXR52112_i | succinate(2-) + a menaquinone <=> a menaquinol + fumarate(2-) | intracellular | 1.3.5.4 | - | -
MNXR20333_i | H2O + a trans-2-enoyl-CoA <=> a (3S)-3-hydroxyacyl-CoA | intracellular | 4.2.1.17, 4.2.1.74 | MetaCyc_GI38_419_MONOMER | -
MNXR63856_i | sn-glycerol 1-phosphate(2-) + a diacylglycerol prolipoprotein <=> a prolipoprotein + sn-glycerol 3-phosphate(2-) | intracellular | - | MetaCyc_GI38_1412_MONOMER | -
RXN-13805 | hexadecanedioyl-CoA: C37H60N7O19P3S + sn-glycerol 3-phosphate(2-) <=> CoA + 1-C16:0-DCA-2-LPA: C19H35O9P | intracellular | - | MetaCyc_GI38_45_MONOMER or MetaCyc_GI38_801_MONOMER | -
MNXR24194_i | a DNA segment <=> a DNA segment in reverse orientation | intracellular | 5.99.1.- | MetaCyc_GI38_849_MONOMER or MetaCyc_GI38_1950_MONOMER | -
MNXR8852_i: 1,2-diacyl-sn-glycerol-3-diphosphate phosphohydrolase | H2O + 1,2-diacyl-sn-glycerol 3-diphosphate <=> H(+) + a 1,2-diacylglycerol-3-phosphate + phosphate | intracellular | 3.1.3.81 | MetaCyc_GI38_475_MONOMER or MetaCyc_GI38_1927_MONOMER | -
MNXR20475_i | H(+) + a kanamycin-3-phosphate + ADP <=> kanamycins + ATP | intracellular | 2.7.1.95 | MetaCyc_GI38_1337_MONOMER or MetaCyc_GI38_1912_MONOMER | -
MNXR61721_i | H2O + a dextran <=> glucose | intracellular | 3.2.1.70 | MetaCyc_GI38_351_MONOMER | -
MNXR61672_i | starch + H2O <=> glucose + beta-maltose | intracellular | 3.2.1.1 | MetaCyc_GI38_1383_MONOMER | -
MNXR62565_i | starch + H2O <=> D-glucopyranose + linear maltodextrin + beta-maltose | intracellular | 3.2.1.- | MetaCyc_GI38_1383_MONOMER | -
MNXR61690_i | alpha,alpha-trehalose + linear maltodextrin <=> a maltooligosyl-trehalose | intracellular | 3.2.1.141 | MetaCyc_GI38_1383_MONOMER | -
MNXR61837_i | linear maltodextrin <=> a maltooligosyl-trehalose | intracellular | 5.4.99.15 | - | -
MNXR63227_i | H2O + glycogen <=> linear maltodextrin | intracellular | 3.2.1.68 | MetaCyc_GI38_1173_MONOMER | -
MNXR62566_i | linear maltodextrin + alpha-D-glucose <=> linear maltodextrin + beta-maltose | intracellular | 2.4.1.25 | MetaCyc_GI38_2138_MONOMER | -
MNXR59286_i: 1,4-alpha-D-Glucan:orthophosphate alpha-D-glucosyltransferase | linear maltodextrin + phosphate <=> linear maltodextrin + alpha-D-glucose 1-phosphate(2-) | intracellular | 2.4.1.1 | MetaCyc_GI38_1413_MONOMER or MetaCyc_GI38_2137_MONOMER | -
MNXR37313_i | beta-D-glucose 1-phosphate(2-) <=> alpha-D-glucose 1-phosphate(2-) | intracellular | - | - | -
MNXR33042_i: D-Glucose-1-phosphate phosphohydrolase | H2O + alpha-D-glucose 1-phosphate(2-) <=> D-glucopyranose + phosphate | intracellular | 3.1.3.10 | - | -
MNXR62592_i | alpha-maltotriose + glucan <=> D-glucopyranose + glucan | intracellular | 2.4.1.25 | MetaCyc_GI38_2138_MONOMER | -
MNXR63885_i | phosphate + alpha-D-glucose <=> alpha-D-glucose 1-phosphate(2-) + alpha-D-glucose | intracellular | 2.4.1.1 | MetaCyc_GI38_1413_MONOMER or MetaCyc_GI38_2137_MONOMER | -
MNXR61734_i | H2O + alpha-D-glucose <=> alpha-maltohexaose + alpha-D-glucose | intracellular | 3.2.1.1, 3.2.1.98 | MetaCyc_GI38_1383_MONOMER | -
MNXR61869_i | H2O + alpha-D-glucose <=> alpha-maltopentaose + alpha-D-glucose | intracellular | 3.2.1.1 | MetaCyc_GI38_1383_MONOMER | -
MNXR61970_i | alpha-D-glucose <=> glycogen | intracellular | 2.4.1.18 | MetaCyc_GI38_1170_MONOMER | -
MNXR37145_i | alpha-maltotetraose + alpha-D-glucose 1-phosphate(2-) <=> glycogen + phosphate | intracellular | 2.4.1.1 | MetaCyc_GI38_1413_MONOMER or MetaCyc_GI38_2137_MONOMER | -
MNXR61973_i | limit dextrin + alpha-D-glucose 1-phosphate(2-) <=> glycogen + phosphate | intracellular | 2.4.1.1 | MetaCyc_GI38_1413_MONOMER or MetaCyc_GI38_2137_MONOMER | -
MNXR61972_i | ADP + alpha-D-glucose <=> ADP-D-glucose + alpha-D-glucose | intracellular | 2.4.1.21 | MetaCyc_GI38_1167_MONOMER | -
MNXR39720_i | H2O + alpha-maltotriose <=> beta-maltose + alpha-D-glucose | intracellular | 3.2.1.20 | MetaCyc_GI38_1036_MONOMER | -
MNXR39733_i | beta-D-glucose + alpha-maltoheptaose <=> alpha-maltohexaose + beta-maltose | intracellular | - | MetaCyc_GI38_2138_MONOMER | -
MNXR39730_i | beta-D-glucose + alpha-maltotetraose <=> alpha-maltotriose + beta-maltose | intracellular | 2.4.1.25 | MetaCyc_GI38_2138_MONOMER | -
MNXR59098_i | H2O + pullulans <=> alpha-maltotriose | intracellular | 3.2.1.135, 3.2.1.41, 3.2.1.54 | MetaCyc_GI38_1173_MONOMER | -
MNXR39737_i | alpha-maltotriose + alpha-D-glucose 1-phosphate(2-) <=> alpha-maltotetraose + phosphate | intracellular | 2.4.1.1 | MetaCyc_GI38_1413_MONOMER or MetaCyc_GI38_2137_MONOMER | -
MNXR63884_i | H2O + limit dextrin <=> alpha-maltotetraose + a debranched limit dextrin | intracellular | 3.2.1.33 | MetaCyc_GI38_284_MONOMER | -
MNXR19762_i | beta-D-glucose + a debranched limit dextrin <=> a limit dextrin with short branches + H2O | intracellular | 3.2.1.33 | - | -
MNXR63669_i | limit dextrin <=> a limit dextrin with short branches | intracellular | 2.4.1.25 | MetaCyc_GI38_2138_MONOMER | -
MNXR37839_i | alpha-D-glucose 1-phosphate(2-) <=> a debranched limit dextrin + phosphate | intracellular | 2.4.1.1 | MetaCyc_GI38_1413_MONOMER or MetaCyc_GI38_2137_MONOMER | -
MNXR22483_i | a long-linear glucan + alpha-D-glucose <=> a short glucan | intracellular | 2.4.1.25 | MetaCyc_GI38_2138_MONOMER | -
MNXR22480_i | H2O + a long-linear glucan <=> a short glucan | intracellular | 3.2.1.1 | MetaCyc_GI38_1383_MONOMER | -
MNXR37560_i | a linear malto-oligosaccharide + phosphate <=> a linear malto-oligosaccharide + alpha-D-glucose 1-phosphate(2-) | intracellular | 2.4.1.1 | MetaCyc_GI38_1413_MONOMER or MetaCyc_GI38_2137_MONOMER | -
MNXR37629_i | a long-linear glucan + phosphate <=> a long-linear glucan + alpha-D-glucose 1-phosphate(2-) | intracellular | 2.4.1.1 | MetaCyc_GI38_1413_MONOMER or MetaCyc_GI38_2137_MONOMER | -
MNXR22479_i | a large-branched glucan + H2O <=> a long-linear glucan | intracellular | 3.2.1.41 | MetaCyc_GI38_1173_MONOMER | -
MNXR63918_i | H2O + 3-trans,5-cis-tetradecadienoyl-CoA <=> H(+) + CoA + 3-trans,5-cis-tetradecadienoate | intracellular | 3.1.2.- | - | -
MNXR63919_i | 3-trans,5-cis-tetradecadienoyl-CoA <=> 2-trans,5-cis-tetradecadienoyl-CoA | intracellular | - | - | -
MNXR24269_i | H2O + 2-trans,5-cis-tetradecadienoyl-CoA <=> 3-hydroxy-5-cis-tetradecenoyl-CoA | intracellular | - | MetaCyc_GI38_419_MONOMER | -
MNXR22478_i | starch + H2O <=> a large-branched glucan | intracellular | 3.2.1.1 | MetaCyc_GI38_1383_MONOMER | -
MNXR36895_i | H2O + hyaluronate <=> hyaluronate β1,4 oligosaccharide | intracellular | 3.2.1.36 | MetaCyc_GI38_328_MONOMER | -
MNXR20373_i | H(+) + alpha-D-galactose 1-phosphate(2-) + ADP <=> ATP + alpha-D-galactose | intracellular | 2.7.1.6 | MetaCyc_GI38_1841_MONOMER | -
MNXR8754_i | beta-D-galactose <=> alpha-D-galactose | intracellular | 5.1.3.3, 5.1.3.- | MetaCyc_GI38_73_MONOMER or MetaCyc_GI38_1115_MONOMER | -
MNXR21524_i | stachyose + H2O <=> alpha-D-galactose + raffinose | intracellular | 3.2.1.22 | MetaCyc_GI38_1886_MONOMER or MetaCyc_GI38_2196_MONOMER | -
MNXR20123_i | H2O + beta-melibiose <=> beta-D-glucose + alpha-D-galactose | intracellular | 3.2.1.22 | MetaCyc_GI38_1886_MONOMER or MetaCyc_GI38_2196_MONOMER | -
MNXR61839_i | H2O + 6-phosphonato-beta-D-glucosyl-(1->4)-D-glucose(2-) <=> beta-D-glucose + beta-D-glucose 6-phosphate(2-) | intracellular | 3.2.1.86 | MetaCyc_GI38_318_MONOMER or MetaCyc_GI38_550_MONOMER or MetaCyc_GI38_690_MONOMER | -
MNXR59713_i: 3-Ketolactose galactohydrolase | H2O + 3'-ketolactose <=> beta-D-glucose + 3-keto-beta-D-galactose | intracellular | 3.2.1.23 | MetaCyc_GI38_67_MONOMER or MetaCyc_GI38_609_MONOMER | -
MNXR61892_i | H2O + alpha-lactose <=> beta-D-glucose + beta-D-galactose | intracellular | 3.2.1.108, 3.2.1.23 | MetaCyc_GI38_67_MONOMER or MetaCyc_GI38_609_MONOMER | -
MNXR22117_i | H2O + XLXG xyloglucan oligosaccharide <=> beta-D-galactose + XXXG xyloglucan oligosaccharide | intracellular | 3.2.1.23 | MetaCyc_GI38_67_MONOMER or MetaCyc_GI38_609_MONOMER | -
MNXR22118_i | 2 H2O + XLLG xyloglucan oligosaccharide <=> 2 beta-D-galactose + XXXG xyloglucan oligosaccharide | intracellular | 3.2.1.23 | MetaCyc_GI38_67_MONOMER or MetaCyc_GI38_609_MONOMER | -
MNXR22116_i | H2O + XXLG xyloglucan oligosaccharide <=> beta-D-galactose + XXXG xyloglucan oligosaccharide | intracellular | 3.2.1.23 | MetaCyc_GI38_67_MONOMER or MetaCyc_GI38_609_MONOMER | -
MNXR61701_i | H2O + a beta-D-galactoside <=> beta-D-galactose + a non galactosylated galactose acceptor | intracellular | 3.2.1.23 | MetaCyc_GI38_67_MONOMER or MetaCyc_GI38_609_MONOMER | -
MNXR19759_i | beta-D-fructofuranose + beta-D-glucose 6-phosphate(2-) <=> sucrose 6(F)-phosphate(2-) + H2O | intracellular | 3.2.1.26 | MetaCyc_GI38_1709_MONOMER or MetaCyc_GI38_1786_MONOMER | -
MNXR63976_i | H2O + methyl β-D-glucoside 6-phosphate <=> methanol + beta-D-glucose 6-phosphate(2-) | intracellular | 3.2.1.86 | MetaCyc_GI38_318_MONOMER or MetaCyc_GI38_550_MONOMER or MetaCyc_GI38_690_MONOMER | -
MNXR6513_i | H2O + raffinose <=> sucrose + alpha-D-galactose | intracellular | 3.2.1.-, 3.2.1.22 | MetaCyc_GI38_1886_MONOMER or MetaCyc_GI38_2196_MONOMER | -
MNXR62547_i | A + alpha-D-galactose <=> H2O + alpha-D-galactoside | intracellular | 3.2.1.22 | MetaCyc_GI38_1886_MONOMER or MetaCyc_GI38_2196_MONOMER | -
MNXR37434_i | H2O + chondroitin sulfate <=> chondroitin sulfate disaccharide | intracellular | 3.2.1.35 | MetaCyc_GI38_328_MONOMER | -
MNXR37433_i | H2O + dermatan sulfate <=> dermatan sulfate disaccharide | intracellular | 3.2.1.35 | MetaCyc_GI38_328_MONOMER | -
MNXR36894_i | H2O + hyaluronate <=> hyaluronate | intracellular | 3.2.1.35 | MetaCyc_GI38_328_MONOMER | -
MNXR38070_i | H2O + 3-β-hydroxyandrost-5-en-17-one 3-sulfate <=> 3 H(+) + dehydroepiandrosterone + sulfate | intracellular | 3.1.6.2 | MetaCyc_GI38_1799_MONOMER | -
MNXR59230_i: aryl-sulfate sulfohydrolase | H(+) + phenol + sulfate <=> aryl sulfate + H2O | intracellular | 3.1.6.1 | MetaCyc_GI38_1799_MONOMER | -
MNXR56429_i | H(+) + serine zwitterion + phosphate <=> H(+) + O-phosphonatooxyserine(2-) + H2O | intracellular | 3.1.3.3 | MetaCyc_GI38_1166_MONOMER or MetaCyc_GI38_1298_MONOMER | -
MNXR20028_i | a 3'-terminal unsaturated sugar + a 5'-phosphopolynucleotide <=> a DNA containing abasic site | intracellular | 4.2.99.18 | MetaCyc_GI38_1254_MONOMER | -
MNXR24216_i | 3-methyladenine + a DNA containing a purinic site <=> a DNA with alkylated adenine + H2O | intracellular | 3.2.2.20 | MetaCyc_GI38_201_MONOMER | -
MNXR63873_i | single-stranded DNA <=> a short RNA Segment | intracellular | 2.7.7.- | MetaCyc_GI38_1219_MONOMER | -
MNXR62415_i | H2O + an N-acetyl-D-galactosalaminyl-[glycoprotein] <=> Polysaccharide + N-acetyl-beta-D-galactosamine | intracellular | 3.2.1.52 | MetaCyc_GI38_65_MONOMER | -
MNXR61712_i | an N-acetyl-β-D-hexosaminide + H2O <=> an N-acetyl-β-D-hexosamine + A | intracellular | 3.2.1.52 | MetaCyc_GI38_65_MONOMER | -
MNXR38077_i | H(+) + ADP + D-tagatofuranose 6-phosphate(2-) <=> ATP + keto-D-tagatose | intracellular | 2.7.1.101 | MetaCyc_GI38_1118_MONOMER | -
MNXR62606_i | H2O + Asn-tRNA(Asn) <=> 2 H(+) + L-asparagine zwitterion + tRNA(Asn) | intracellular | 3.1.1.29 | MetaCyc_GI38_5_MONOMER | -
MNXR61873_i | H2O + N-substituted aminoacyl-tRNA <=> an N-substituted amino acid + polynucleotide | intracellular | 3.1.1.29 | MetaCyc_GI38_5_MONOMER | -
MNXR24365_i | H2O + dATP + an oxidized flavodoxin <=> ATP + a reduced flavodoxin | intracellular | - | - | -
MNXR24363_i | H2O + dCTP(3-) + an oxidized flavodoxin <=> a reduced flavodoxin + CTP(3-) | intracellular | - | - | -
MNXR24364_i | H2O + an oxidized flavodoxin + dUTP(3-) <=> UTP (3-) + a reduced flavodoxin | intracellular | - | - | -
MNXR24366_i | H2O + dGTP(3-) + an oxidized flavodoxin <=> a reduced flavodoxin + GTP | intracellular | - | - | -
MNXR61838_i | ATP + double-stranded DNA <=> a negatively supercoiled DNA + ADP + phosphate | intracellular | 5.99.1.3 | MetaCyc_GI38_761_MONOMER or MetaCyc_GI38_1093_MONOMER | -
MNXR20040_i | a negatively supercoiled DNA <=> a relaxed DNA | intracellular | 5.99.1.2 | MetaCyc_GI38_802_MONOMER or MetaCyc_GI38_805_MONOMER or MetaCyc_GI38_1050_MONOMER | -
MNXR20567_i | H(+) + N-acetyl-D-glucosamine 6-phosphate + ADP <=> N-acetyl-beta-D-glucosamine + ATP | intracellular | 2.7.1.59 | MetaCyc_GI38_630_MONOMER | -
MNXR63890_i | N-acetyl-beta-D-glucosamine + 1,6-anhydro-N-acetyl-beta-muramate <=> N-acetyl-β-D-glucosamine(anhydrous)-N-acetylmuramate + H2O | intracellular | 3.2.1.52 | MetaCyc_GI38_65_MONOMER | -
MNXR19728_i | H2O + pullulans <=> panose | intracellular | 3.2.1.1, 3.2.1.133, 3.2.1.135, 3.2.1.54 | MetaCyc_GI38_1036_MONOMER | -
MNXR24139_i | an AP(apurinic or apyrimidinic) site created by glycosylic bond cleavage <=> a damaged DNA (purine or pyrimidine) | intracellular | 3.2.2.23 | MetaCyc_GI38_955_MONOMER | -
MNXR61732_i | H2O + a glycopeptide-D-mannosyl-N4-(N-acetyl-D-glucosaminyl)2-asparagine <=> a glycopeptide-D-mannosyl-N4-N-acetyl-D-glucosamine + N-acetyl-D-glucosamine-asparagine | intracellular | 3.2.1.96 | MetaCyc_GI38_482_MONOMER or MetaCyc_GI38_950_MONOMER | -
MNXR24206_i | an insertion sequence element IS30 <=> an insertion sequence IS30 with integrated transposon | intracellular | 2.7.7.- | MetaCyc_GI38_180_MONOMER or MetaCyc_GI38_1341_MONOMER or MetaCyc_GI38_2245_MONOMER | -
MNXR62083_i | H(+) + pyrimidine nucleoside + phosphate <=> alpha-D-ribose 1-phosphate(2-) + pyrimidine nucleobase | intracellular | 2.4.2.2 | MetaCyc_GI38_790_MONOMER | -
MNXR37237_i | purine ribonucleoside + phosphate <=> alpha-D-ribose 1-phosphate(2-) + purine nucleobase | intracellular | 2.4.2.1 | MetaCyc_GI38_780_MONOMER or MetaCyc_GI38_784_MONOMER | -
MNXR37677_i | purine ribonucleoside + arsenate(2-) <=> ribose-1-arsenate + purine nucleobase | intracellular | 2.4.2.1 | MetaCyc_GI38_780_MONOMER or MetaCyc_GI38_784_MONOMER | -
RXN-14029 | a purine 2'-deoxyribonucleoside: + phosphate <=> purine nucleobase + 2-deoxy-alpha-D-ribose 1-phosphate(2-) | intracellular | - | MetaCyc_GI38_780_MONOMER or MetaCyc_GI38_784_MONOMER | -
MNXR49556_i | an epoxyqueuosine34 in tRNA <=> queuosine at position 34 of a tRNA | intracellular | - | - | -
MNXR63871_i | ADP + single-stranded DNA + phosphate <=> a supercoiled duplex DNA + ATP | intracellular | - | MetaCyc_GI38_406_MONOMER or MetaCyc_GI38_757_MONOMER or MetaCyc_GI38_1202_MONOMER or MetaCyc_GI38_1682_MONOMER or MetaCyc_GI38_2237_MONOMER or MetaCyc_GI38_2242_MONOMER | -
MNXR23438_i | H2O + 7H-purine <=> 2 H(+) + 8-hydroxypurine | intracellular | - | - | -
MNXR23439_i | H2O + 8-hydroxypurine <=> 6,8-dihydroxypurine | intracellular | - | - | -
MNXR23436_i | H2O + hypoxanthine <=> 6,8-dihydroxypurine | intracellular | - | - | -
MNXR63612_i | H2O + 6,8-dihydroxypurine <=> 4 H(+) + urate | intracellular | - | - | -
MNXR61924_i | D-lyxose <=> D-ribulose | intracellular | 5.3.1.3 | MetaCyc_GI38_2193_MONOMER | -
MNXR23556_i | carbamoyl phosphate(2-) + L-canaline <=> O-ureidohomoserine + phosphate | intracellular | 2.1.3.- | MetaCyc_GI38_2186_MONOMER | -
MNXR62124_i | (S)-4,5-dihydroxypentane-2,3-dione <=> (2R,4S)-2-methyl-2,4-dihydroxydihydrofuran-3-one | intracellular | - | - | -
MNXR62125_i | H2O + (2R,4S)-2-methyl-2,4-dihydroxydihydrofuran-3-one <=> (2R,4S)-2-methyltetrahydrofuran-2,3,3,4-tetrol | intracellular | - | - | -
MNXR21669_i | H2O + 5-chloro-4-hydroxy-2-oxopentanoate <=> 5-chloro-5-deoxy-D-ribonate | intracellular | 4.2.1.- | MetaCyc_GI38_2162_MONOMER | -
MNXR22215_i | 2 Fe(2+) + 2 dioxygen <=> 2 Fe(3+) + 2 superoxide | intracellular | - | - | -
MNXR62621_i | H(+) + Fe(2+) + hydrogen peroxide <=> Fe(3+) + H2O + hydroxyl | intracellular | - | - | -
MNXR62372_i | H(+) + 8-oxo-dGTP <=> dGTP(3-) + hydroxyl | intracellular | - | - | -
MNXR62371_i | H(+) + 8-oxo-GTP <=> GTP + hydroxyl | intracellular | - | - | -
MNXR24096_i | H(+) + 3-isopropenyl-6-oxoheptanoate <=> 7-hydroxy-4-isopropenyl-7-methyloxepan-2-one | intracellular | 1.14.13.105 | - | -
MNXR20792_i | (S)-4,5-dihydroxypentane-2,3-dione <=> (2S,4S)-2-methyl-2,4-dihydroxydihydrofuran-3-one | intracellular | - | - | -
MNXR20794_i | H2O + (2S,4S)-2-methyl-2,4-dihydroxydihydrofuran-3-one <=> (2S,4S)-2-methyl-2,3,3,4-tetrahydroxytetrahydrofuran | intracellular | - | - | -
MNXR9196_i | a 16S rRNA pseudouridine516 <=> a 16S rRNA uridine516 | intracellular | 5.4.99.19 | MetaCyc_GI38_297_MONOMER or MetaCyc_GI38_643_MONOMER | -
MNXR2316_i | (6R)-5,10-methenyltetrahydrofolate + ADP + phosphate <=> (6S)-5-formyltetrahydrofolate(2-) + ATP | intracellular | 6.3.3.2 | MetaCyc_GI38_2127_MONOMER | -
MNXR24324_i | AMP + RNase II substrate with no poly-A tail <=> RNase II poly-A substrate mRNA | intracellular | 3.1.13.1 | MetaCyc_GI38_637_MONOMER | -
MNXR59119_i: ATP:protein phosphotransferase | ATP + protein polypeptide chain <=> a phosphoprotein + ADP | intracellular | 2.7.1.13, 2.7.11.1, 2.7.11.10, 2.7.11.11, 2.7.11.12, 2.7.11.13, 2.7.11.17, 2.7.11.21, 2.7.11.22, 2.7.11.24, 2.7.11.25, 2.7.11.30, 2.7.11.8, 2.7.11.9, 2.7.12.1, 2.7.12.2 | MetaCyc_GI38_1413_MONOMER or MetaCyc_GI38_1718_MONOMER | -
MNXR11794_i: ATP:D-hexose 6-phosphotransferase | H(+) + D-hexose 6-phosphate + ADP <=> D-hexose + ATP | intracellular | 2.7.1.1 | MetaCyc_GI38_630_MONOMER | -
MNXR63914_i | alpha-lactose <=> beta-(1->6)-galactobiose | intracellular | 3.2.1.- | MetaCyc_GI38_67_MONOMER or MetaCyc_GI38_609_MONOMER | -
MNXR20666_i | H2O + a protein-L-tyrosine phosphate <=> a [protein]-L-tyrosine + phosphate | intracellular | 3.1.3.48 | MetaCyc_GI38_2044_MONOMER | -
MNXR55552_i | H(+) + guanosine 3',5'-bis(diphosphate) + AMP <=> ATP + GDP(2-) | intracellular | 2.7.6.5 | MetaCyc_GI38_1631_MONOMER | -
MNXR63988_i | H2O + dGDP + an oxidized NrdH glutaredoxin-like protein <=> GDP(2-) + a reduced NrdH glutaredoxin-like protein | intracellular | 1.17.4.- | - | -
MNXR63987_i | H2O + dADP + an oxidized NrdH glutaredoxin-like protein <=> ADP + a reduced NrdH glutaredoxin-like protein | intracellular | 1.17.4.- | - | -
MNXR62119_i | CDP + an oxidized NrdH glutaredoxin-like protein <=> H2O + dCDP + a reduced NrdH glutaredoxin-like protein | intracellular | 1.17.4.- | - | -
MNXR63986_i | UDP + a reduced NrdH glutaredoxin-like protein <=> H2O + dUDP + an oxidized NrdH glutaredoxin-like protein | intracellular | 1.17.4.- | - | -
MNXR48354_i | a tRNA pseudouridine38-40 <=> a tRNA uridine38-40 | intracellular | 5.4.99.12 | MetaCyc_GI38_1100_MONOMER or MetaCyc_GI38_1591_MONOMER | -
BIOMASS_REACTION | glycine + L-tyrosine zwitterion + L-aspartate(1-) + L-lysinium(1+) + L-threonine zwitterion + L-isoleucine zwitterion + L-leucine zwitterion + L-valine zwitterion + L-argininium(1+) + L-asparagine zwitterion + glutamate(1-) + L-glutamine zwitterion + L-proline + L-histidine zwitterion + L-alanine zwitterion + L-serine + L-cysteine zwitterion + L-methionine zwitterion + L-phenylalanine + L-tryptophan zwitterion + AMP + GMP(3-) + CMP + UMP(2-) + dAMP + dGMP(2-) + dCMP(2-) + dTMP + glycogen + ATP => ADP + phosphate + biomass | biomass | - | - | -
MNXR63367_i | a glucosylated glycogenin + UDP <=> a glucosylated glycogenin + UDP-D-glucose(2-) | intracellular | 2.4.1.11 | MetaCyc_GI38_1167_MONOMER | -
MNXR19827_i | polypeptide <=> 2 polypeptide | intracellular | 3.4.11.-, 3.4.11.2, 3.4.21.- | MetaCyc_GI38_605_MONOMER or MetaCyc_GI38_2275_MONOMER or MetaCyc_GI38_752_MONOMER | -